Transport, Mitochondrial in Saccharomyces cerevisiae S288C
Subsystem of Results_151015_negative_control_0.25_iMM904_NADcorrected_1127_FTHFLm (tlawrence3/Tasmanian-Devil), a genome-scale metabolic model of Saccharomyces cerevisiae S288C. It holds 59 reactions and 10 genes.
The model file names no subsystems; reactions are grouped by the subsystem or pathway that their identifiers have in BiGG, VMH, KEGG or MetaCyc, so a group may be only a fragment of its pathway.

reaction | equation | compartment | EC | gene rule | PMID
2 Dehydro 3 deoxy D arabino heptonate7 phohsphate mitochondrial transport via diffusion | 2 Dehydro 3 deoxy D arabino heptonate 7 phosphate [cytosol] <-> 2 Dehydro 3 deoxy D arabino heptonate 7 phosphate [mitochondrion] | several | - | - | -
2 Methylbutanal transport  mitochondrial | 2_methylbutyraldehyde [cytosol] <-> 2_methylbutyraldehyde [mitochondrion] | several | - | - | -
2 methyl 1 butanol transport  mitochondrial | 2 methyl 1 butanol [cytosol] <-> 2 methyl 1 butanol [mitochondrion] | several | - | - | -
2 methylpropanal transport  mitochondrial | 2_methylpropanal [cytosol] <-> 2_methylpropanal [mitochondrion] | several | - | - | -
2obut transporter  mitochondrial | 2_Oxobutanoate [cytosol] <-> 2_Oxobutanoate [mitochondrion] | several | - | - | -
2 phenylethanol reversible transport  mitochondrial | 2_phenylethanol [mitochondrion] <-> 2_phenylethanol [cytosol] | several | - | - | -
2 Isopropylmalate transport  diffusion  mitochondrial | 3 Carboxy 3 hydroxy 4 methylpentanoate [cytosol] <-> 3 Carboxy 3 hydroxy 4 methylpentanoate [mitochondrion] | several | - | - | -
3 Hexaprenyl 4 5 dihydroxybenzoate transport  mitochondrial | 3 Hexaprenyl 4 5 dihydroxybenzoate [cytosol] <-> 3 Hexaprenyl 4 5 dihydroxybenzoate [mitochondrion] | several | - | - | -
3 methylbutanal transport  mitochondrial | 3_Methylbutanal [cytosol] <-> 3_Methylbutanal [mitochondrion] | several | - | - | -
3 methyl 2 oxobutanoate transport  diffusion  mitochondrial | 3 Methyl 2 oxobutanoate [cytosol] <-> 3 Methyl 2 oxobutanoate [mitochondrion] | several | - | - | -
3 Methyl 2 oxopentanoate transport  diffusion  mitochondrial | S 3 Methyl 2 oxopentanoate [cytosol] <-> S 3 Methyl 2 oxopentanoate [mitochondrion] | several | - | - | -
3 Octaprenyl 4 hydroxybenzoate mitochondrial transport | 3 Hexaprenyl 4 hydroxybenzoate [cytosol] <-> 3 Hexaprenyl 4 hydroxybenzoate [mitochondrion] | several | - | - | -
4 Aminobenzoate mitochondrial transport via diffusion | 4_Aminobenzoate [cytosol] <-> 4_Aminobenzoate [mitochondrion] | several | - | - | -
4 Hydroxybenzoate mitochondrial transport | 4_Hydroxybenzoate [cytosol] <-> 4_Hydroxybenzoate [mitochondrion] | several | - | - | -
Acetaldehyde mitochondrial diffusion | Acetaldehyde [mitochondrion] <-> Acetaldehyde [cytosol] | several | - | - | -
Acetate transport  mitochondrial | Acetate [cytosol] <-> Acetate [mitochondrion] | several | - | - | -
S adenosyl L homocysteine reversible transport  mitochondrial | S Adenosyl L homocysteine [cytosol] <-> S Adenosyl L homocysteine [mitochondrion] | several | - | - | -
Alanine transport from mitochondia to cytoplasm | L_Alanine [mitochondrion] -> L_Alanine [cytosol] | several | - | - | -
S Adenosyl L methionine reversible transport  mitochondrial | S Adenosyl L methionine [cytosol] <-> S Adenosyl L methionine [mitochondrion] | several | - | PET8 | -
Aspartate mitochondrial transport via proton symport | L_Aspartate [cytosol] + H [cytosol] <-> L_Aspartate [mitochondrion] + H [mitochondrion] | several | - | - | -
ADPATP transporter  mitochondrial | ADP [cytosol] + ATP [mitochondrion] + H [cytosol] -> ADP [mitochondrion] + ATP [cytosol] + H [mitochondrion] | several | - | AAC3 or PET9 or AAC1 | -
Citrate transport  mitochondrial | Citrate [cytosol] + L_Malate [mitochondrion] <-> Citrate [mitochondrion] + L_Malate [cytosol] | several | - | CTP1 | -
Citrate transport  mitochondrial | Citrate [cytosol] + Phosphoenolpyruvate [mitochondrion] <-> Citrate [mitochondrion] + Phosphoenolpyruvate [cytosol] | several | - | CTP1 | -
CO2 transport  diffusion   mitochondrial | CO2 [cytosol] <-> CO2 [mitochondrion] | several | - | - | -
CoA transporter  mitochondrial   irreversible | Coenzyme_A [cytosol] -> Coenzyme_A [mitochondrion] | several | - | LEU5 | -
CTPCMP antiport | CMP [mitochondrion] + CTP [cytosol] + 2 H [cytosol] -> CMP [cytosol] + CTP [mitochondrion] + 2 H [mitochondrion] | several | - | RIM2 | -
Dihydroxyacetone phosphate transport  mitochondrial | Dihydroxyacetone_phosphate [mitochondrion] -> Dihydroxyacetone_phosphate [cytosol] | several | - | - | -
Dhnpt mitochondrial transport | Dihydroneopterin [cytosol] <-> Dihydroneopterin [mitochondrion] | several | 5.1.99. | - | -
Dihydropteroate mitochondrial transport via diffusion | Dihydropteroate [cytosol] <-> Dihydropteroate [mitochondrion] | several | - | - | -
D lactate transport  mitochondrial | H [cytosol] + D_Lactate [cytosol] <-> H [mitochondrion] + D_Lactate [mitochondrion] | several | - | - | -
D lactatepyruvate antiport  mitochondrial | D_Lactate [cytosol] + Pyruvate [mitochondrion] <-> D_Lactate [mitochondrion] + Pyruvate [cytosol] | several | - | - | -
Pyruvate mitochondrial transport via proton symport | H [cytosol] + Pyruvate [cytosol] <-> H [mitochondrion] + Pyruvate [mitochondrion] | several | - | - | -
D erythrose 4 phosphate mtiochondrial transport via diffusion | D Erythrose 4 phosphate [cytosol] <-> D Erythrose 4 phosphate [mitochondrion] | several | - | - | -
Ethanol transport to mitochondria  diffusion | Ethanol [cytosol] <-> Ethanol [mitochondrion] | several | - | - | -
Iron  II  uptake  mitochondrial | Fe2 [cytosol] -> Fe2 [mitochondrion] | several | - | - | -
Fumarate reductase  cytosolicmitochondrial | FADH2 [mitochondrion] + Fumarate [cytosol] -> FAD [mitochondrion] + Succinate [cytosol] | several | 1.3.5.1, 1.3.99.1 | FRD1 | -
Glycoaldehyde mitochondrial transport | Glycolaldehyde [cytosol] <-> Glycolaldehyde [mitochondrion] | several | - | - | -
Glycerol 3 phosphate shuttle | Glycerol 3 phosphate [cytosol] -> Glycerol 3 phosphate [mitochondrion] | several | - | - | -
Glycine mitochondrial transport via proton symport | Glycine [cytosol] + H [cytosol] <-> Glycine [mitochondrion] + H [mitochondrion] | several | - | - | -
GTPGDP translocase  mitochondrial  electroneutral | GDP [mitochondrion] + GTP [cytosol] + H [cytosol] -> GDP [cytosol] + GTP [mitochondrion] + H [mitochondrion] | several | - | GGC1 | -
H2O transport  mitochondrial | H2O [cytosol] <-> H2O [mitochondrion] | several | - | - | -
Hydroxymethylglutaryl CoA reversible mitochondrial transport | Hydroxymethylglutaryl_CoA [cytosol] <-> Hydroxymethylglutaryl_CoA [mitochondrion] | several | - | - | -
Isoamyl alcohol transport  mitochondrial | Isoamyl_alcohol [cytosol] <-> Isoamyl_alcohol [mitochondrion] | several | - | - | -
Isobutyl alcohol transport  mitochondrial | isobutyl_alcohol [cytosol] <-> isobutyl_alcohol [mitochondrion] | several | - | - | -
Indole 3 acetaldehyde mitochondrial transport via diffusion | Indole 3 acetaldehyde [cytosol] <-> Indole 3 acetaldehyde [mitochondrion] | several | - | - | -
Isoleucine transport from mitochondria to cytosol | L_Isoleucine [mitochondrion] -> L_Isoleucine [cytosol] | several | - | - | -
Tryptophol transport  mitochondrial | Indole 3 ethanol [cytosol] <-> Indole 3 ethanol [mitochondrion] | several | - | - | -
Isopentenyl diphosphate transport  mitochondrial | Isopentenyl_diphosphate [cytosol] <-> Isopentenyl_diphosphate [mitochondrion] | several | - | - | -
NH3 mitochondrial transport | Ammonium [cytosol] <-> Ammonium [mitochondrion] | several | - | - | -
O2 transport  diffusion | O2 [cytosol] <-> O2 [mitochondrion] | several | - | - | -
Phenylacetaldehyde transport  mitochondrial | Phenylacetaldehyde [cytosol] <-> Phenylacetaldehyde [mitochondrion] | several | - | - | -
Phosphatidate reversible transport  mitochondrial  yeast specific | Phosphatidate yeast specific [cytosol] <-> Phosphatidate yeast specific [mitochondrion] | several | - | - | -
All trans Pentaprenyl diphosphate transport  mitochondrial | all trans Pentaprenyl diphosphate [cytosol] <-> all trans Pentaprenyl diphosphate [mitochondrion] | several | - | - | -
Phosphatidylethanolamine mitochondrial transport  yeast specific | phosphatidylethanolamine yeast specific [cytosol] <-> phosphatidylethanolamine yeast specific [mitochondrion] | several | - | - | -
Phosphate transporter  mitochondrial | H [cytosol] + Phosphate [cytosol] <-> H [mitochondrion] + Phosphate [mitochondrion] | several | - | MIR1 | -
Phosphatidylserine mitochondrial  transport  yeast specific | phosphatidylserine yeast specific [cytosol] <-> phosphatidylserine yeast specific [mitochondrion] | several | - | - | -
Serine mitochondrial transport via proton symport | H [cytosol] + L_Serine [cytosol] <-> H [mitochondrion] + L_Serine [mitochondrion] | several | - | - | -
Threonine mitochondrial transport via proton symport | H [cytosol] + L_Threonine [cytosol] <-> H [mitochondrion] + L_Threonine [mitochondrion] | several | - | - | -
Valine reversible mitochondrial transport via proton symport | H [cytosol] + L_Valine [cytosol] <-> H [mitochondrion] + L_Valine [mitochondrion] | several | - | - | -